AGORA2 Streptococcus agalactiae GB00226: Methionine and cysteine metabolism
Organism: Streptococcus agalactiae GB00226
24 reactions and 30 genes.

1. homoserine O-trans-acetylase (HSERTA), EC 2.3.1.31
   Acetyl-CoA + L-homoserine <-> O-Acetyl-L-homoserine + Coenzyme A  (cytosol)

2. O-Acetyl-L-homoserine acetate-lyase (AHSERL3), EC 2.5.1.49
   O-Acetyl-L-homoserine + Reduced thioredoxin + thiosulfate(2-) <-> Acetate + proton + L-homocysteine + Sulfite + Oxidized thioredoxin  (cytosol)

3. cysteine synthase (Thiosulfate) (CYSS3r), EC 2.5.1.47
   O-Acetyl-L-serine + Reduced thioredoxin + thiosulfate(2-) <-> Acetate + L-cysteine + proton + Sulfite + Oxidized thioredoxin  (cytosol)
   Genes: SAG0318_RS112355

4. Cysteine Desulfhydrase (CYSDS), EC 4.4.1.1
   L-cysteine + Water -> Hydrogen sulfide + Ammonium + Pyruvate  (cytosol)
   Genes: SAG0318_RS120035 or WP_000568321.1

5. cysteine synthase (CYSS), EC 2.5.1.47
   O-Acetyl-L-serine + Hydrogen sulfide -> Acetate + L-cysteine + proton  (cytosol)
   Genes: 1154909.3.1850_5.peg

6. 3-sulfolactate bisulfite-lyase (SLBSL)
   3-Sulfolactate <-> proton + Pyruvate + Sulfite  (cytosol)
   Genes: gloA [WP_001116199.1] or SAG0318_RS120245

7. 3-Mercaptopyruvate:Cyanide Sulfurtransferase (HMR_6515), EC 2.8.1.2
   3-mercaptopyruvate + Sulfite -> Pyruvate + thiosulfate(2-)  (cytosol)
   Genes: WP_000009961.1 or SAG0318_RS112695

8. L-methionine-S-oxide reductase, reversible (METSOXR1r), EC 1.8.4.13, 1.8.4.14
   L-Methionine Sulfoxide + Reduced thioredoxin <-> Water + L-methionine + Oxidized thioredoxin  (cytosol)
   Genes: SAG0318_RS120375

9. Methionine Adenosyltransferase (METAT), EC 2.5.1.6
   ATP + Water + L-methionine -> S-Adenosyl-L-methionine + hydrogenphosphate + Diphosphate  (cytosol)
   Genes: SAG0318_RS116090

10. Methyltransferase (5MTHCYST), EC 2.1.1.-
   5 Methyltetrahydropteroyltri L glutamate + S-Adenosyl-L-homocysteine + proton <-> S-Adenosyl-L-methionine + Tetrahydropteroyltri L glutamate  (cytosol)
   Genes: SAG0318_RS117995 or WP_000241563.1

11. S-adenosyl-L-methionine:S-adenosyl-L-methionine 3-amino-3-carboxypropyltransferase (AMTH3A3CPT)
   3 S-Adenosyl-L-methionine <-> 3 5-Methylthioadenosine + 4 proton + Nicotianamine  (cytosol)
   Genes: SAG0318_RS112355

12. homocysteine S-methyltransferase (HCYSMT), EC 2.1.1.10
   S-Adenosyl-L-methionine + L-homocysteine -> S-Adenosyl-L-homocysteine + proton + L-methionine  (cytosol)
   Genes: 1154909.3.443.peg

13. Adenosylhomocysteinase (AHC), EC 3.3.1.1
   S-Adenosyl-L-homocysteine + Water <-> Adenosine + L-homocysteine  (cytosol)
   Genes: WP_000128173.1 or WP_000158740.1 or SAG0318_RS114175

14. Cystathionine Beta-Synthase (CYSTS), EC 4.2.1.22
   L-homocysteine + L-serine -> L-cystathionine + Water  (cytosol)
   Genes: 1154909.3.1850_5.peg

15. cystathionine b-lyase (CYSTL), EC 4.4.1.8
   L-cystathionine + Water -> L-homocysteine + Ammonium + Pyruvate  (cytosol)
   Genes: 1154909.3.238_18.peg

16. Homocysteine Methyltransferase (HCYSMT2), EC 2.1.1.10
   L-homocysteine + S-Methyl-L-methionine -> proton + 2 L-methionine  (cytosol)
   Genes: WP_000532339.1 or SAG0318_RS119050

17. 5-MethyltetrahydrofolateL-homocysteine S-methyltransferase (METSr), EC 2.1.1.13
   5-Methyltetrahydrofolate + L-homocysteine <-> proton + L-methionine + 5,6,7,8-Tetrahydrofolate  (cytosol)

18. 5 methyltetrahydropteroyltriglutamate homocysteine S methyltransferase (MTHPTGHM), EC 2.1.1.14
   5 Methyltetrahydropteroyltri L glutamate + L-homocysteine -> L-methionine + Tetrahydropteroyltri L glutamate  (cytosol)
   Genes: 1154909.3.662_18.peg

19. S-adenosylhomocysteine nucleosidase reversible (AHCYSNS_r), EC 3.2.2.9
   S-Adenosyl-L-homocysteine + Water <-> Adenine + S-Ribosyl-L-homocysteine  (cytosol)
   Genes: SAG0318_RS112450 and SAG0318_RS112450

20. S-ribosylhomocysteine cleavage enzyme (RHCCE), EC 4.4.1.21
   S-Ribosyl-L-homocysteine -> 4,5-dihydroxy-2,3-pentanedione + L-homocysteine  (cytosol)
   Genes: SAG0318_RS112220 or WP_000159885.1

21. 3-Mercaptolactate:NAD+ Oxidoreductase (MCLOR), EC 1.1.1.27
   3-Mercaptolactate + Nicotinamide adenine dinucleotide <-> proton + 3-mercaptopyruvate + Nicotinamide adenine dinucleotide - reduced  (cytosol)
   Genes: SAG0318_RS111785 or SAG0318_RS115620 or WP_000197060.1 or QOR44_RS04470 [WP_000127487.1]

22. 3-Mercaptopyruvate Sulfurtransferase (MCPST), EC 2.8.1.2
   hydrogen cyanide + 3-mercaptopyruvate -> proton + Pyruvate + thiocyanate  (cytosol)
   Genes: SAG0318_RS112695 or WP_000009961.1

23. Serine acetyltransferase (EC 2.3.1.30) (SERATi)
   Acetyl-CoA + L-serine -> O-Acetyl-L-serine + Coenzyme A  (cytosol)
   Genes: 1154909.3.1248_1.peg

24. L-Serine Ammonia-Lyase Ec:4.3.1.17 (r0060)
   L-serine -> Ammonium + Pyruvate  (cytosol)
   Genes: SAG0318_RS118480 and SAG0318_RS118475

Genes: SAG0318_RS117995, WP_000241563.1, WP_000128173.1, WP_000158740.1, SAG0318_RS114175, SAG0318_RS112450, SAG0318_RS112355, SAG0318_RS120035, WP_000568321.1, 1154909.3.1850_5.peg, 1154909.3.238_18.peg, 1154909.3.443.peg, WP_000532339.1, SAG0318_RS119050, WP_000009961.1, SAG0318_RS112695, SAG0318_RS111785, SAG0318_RS115620, WP_000197060.1, QOR44_RS04470, SAG0318_RS116090, SAG0318_RS120375, 1154909.3.662_18.peg, SAG0318_RS112220, WP_000159885.1, 1154909.3.1248_1.peg, gloA, SAG0318_RS120245, SAG0318_RS118480, SAG0318_RS118475